1261061.4 (emmamglass/Gardnerella_Pangenome): D-Glutamine and D-glutamate metabolism
Organism: Gardnerella pickettii JCP7719
3 reactions and 4 genes.
The model file names no subsystems; reactions are grouped by the subsystem or pathway that their identifiers have in BiGG, VMH, KEGG or MetaCyc, so a group may be only a fragment of its pathway.
Gene identifiers with a prefix, such as gvg:HMPREF0421_20490, appear to be sequence matches in KEGG and can belong to other species.

- L-Glutamate ⇌ D-Glutamate in the cytosol. Glutamate Racemase (EC 5.1.1.3), encoded by gvg:HMPREF0421_20490.
- UDP-N-acetylmuramoyl-L-alanine + ATP + D-Glutamate → UDP-N-acetylmuramoyl-L-alanyl-D-glutamate + ADP + Phosphate + H+ in the cytosol. UDP-N-acetylmuramoyl-L-alanine:D-glutamate ligase(ADP-forming) (EC 6.3.2.9), encoded by gvg:HMPREF0421_20472.
- ATP + L-Alanine + UDP-MurNAc → ADP + Phosphate + H+ + UDP-N-acetylmuramoyl-L-alanine in the cytosol. UDP-N-acetylmuramate:L-alanine ligase (ADP-forming) (EC 6.3.2.8), encoded by gvg:HMPREF0421_20475 or ndk:I601_2734.